One subsystem of Path2Models BMID000000140822, a genome-scale metabolic model of Pantoea ananatis LMG 5342: 1 reaction and 1 gene.
The model assigns no subsystems; reactions are grouped by the KEGG pathway of their KEGG reaction, so a group may be only a fragment of its pathway. Arrows are two-way because the pipeline did not curate directions.

1. R05506, EC 2.3.1.-, 2.3.1.16
   CoA + 3-oxo-3-phenylpropionyl-CoA <-> acetyl-CoA(4-) + benzoyl-CoA  (intracellular)
   Genes: MetaCyc_GJWO_4305_MONOMER

Subsystem: Ethylbenzene degradation